Selenocompound metabolism in Corynebacterium massiliense DSM 45435
Subsystem of 1121364.3 (emmamglass/ProbioticsAndWomensHealth), a genome-scale metabolic model of Corynebacterium massiliense DSM 45435. It holds 7 reactions and 21 genes.
The model file names no subsystems; reactions are grouped by the subsystem or pathway that their identifiers have in BiGG, VMH, KEGG or MetaCyc, so a group may be only a fragment of its pathway.
Identifiers like gba:J421_6045 are KEGG genes, often of other species, which seem to stand in for this genome's matching genes.

1. ATP:selenate adenylyltransferase (rxn23129_c), EC 2.7.7.4
   Selenate + ATP <-> PPi + Adenylylselenate  (cytosol)
   Genes: gba:J421_6045 or mai:MICA_2054 or ksc:CD178_02331 or pcay:FRD00_13355 or maqu:Maq22A_c18930 or csp:WM42_1680 or bbt:BBta_6984 or xau:Xaut_1400 or brk:CWS35_01960 or csx:CSING_12070

2. O-phosphorylhomoserine phosphate-lyase (adding selenocysteine) (rxn31264_c), EC 2.5.1.48
   Selenocysteine + O-Phosphorylhomoserine <-> Selenocystathionine + Phosphate  (cytosol)
   Genes: camg:CAMM_10275

3. Selenocystathionine L-homocysteine-lyase (deaminating) (rxn03379_c), EC 4.4.1.8
   H2O + Selenocystathionine <-> NH3 + Pyruvate + Selenohomocysteine  (cytosol)
   Genes: ccj:UL81_08595

4. 5-methyltetrahydropteroyltri-L-glutamate:L-selenohomocysteine Se-methyltransferase (rxn16206_c), EC 2.1.1.13, 2.1.1.14
   5-Methyltetrahydropteroyltri-L-glutamate + Selenohomocysteine <-> Tetrahydropteroyltri-L-glutamate + Selenomethionine  (cytosol)
   Genes: daa:AKL17_2636 or chn:A605_09325 or csta:CSTAT_00715

5. Hydrogen selenide:NADP+ oxidoreductase (rxn32752_c), EC 1.8.1.-, 1.8.1.9
   Selenite + 3 NADPH + 4 H+ <-> Selenide + 3 H2O + 3 NADP  (cytosol)
   Genes: msal:DSM43276_02439 or ffa:FFWV33_10370 or mmin:MMIN_38450 or ccj:UL81_11540 or rop:ROP_71870

6. Selenide,Water Dikinase (rxn27531_c), EC 2.7.9.3
   H2O + ATP + Selenide <-> Selenophosphate + Phosphate + AMP + H+  (cytosol)
   Genes: cmin:NCTC10288_01578

7. methaneselenol:NADP+ oxidoreductase (rxn16213_c), EC 1.8.1.9
   Methylselenic acid + 2 NADPH + 3 H+ <-> Methaneselenol + 2 H2O + 2 NADP  (cytosol)
   Genes: msal:DSM43276_02439 or ffa:FFWV33_10370 or mmin:MMIN_38450 or ccj:UL81_11540 or rop:ROP_71870